One subsystem of 1496.2543.PATRIC.KEGGprot.bhi (csbl/cdifficile_diet_interactions), a genome-scale metabolic model of an organism or community that the file does not name: 13 reactions and 40 genes.
The model file names no subsystems; reactions are grouped by the subsystem or pathway that their identifiers have in BiGG, VMH, KEGG or MetaCyc, so a group may be only a fragment of its pathway.
Gene identifiers with a prefix, such as cdf:CD630_22820, appear to be sequence matches in KEGG and can belong to other species.

1. Protein-N(pai)-phosphohistidine:sugar N(pai)-phosphotransferase, EC 2.7.1.69
   Dulcose + Protein N-pros-phosphohistidine <-> Galactitol 1-phosphate + Protein histidine  (cytosol)
   Genes: cdf:CD630_22820 or cdf:CD630_00410 or cdc:CD196_0964 or cdf:CD630_23260 or cdc:CD196_2170 or cdc:CD196_2136 or cdc:CD196_2135 or cdc:CD196_2168 or cdc:CD196_0043 or cdf:CD630_00430 or toc:Toce_1446

2. Protein-N(pai)-phosphohistidine:N-Acetyl-D-galactosamine N(pai)-phosphotransferase, EC 2.7.1.69
   N-Acetyl-beta-D-galactosamine + Protein N-pros-phosphohistidine <-> N-Acetyl-D-galactosamine 6-phosphate + Protein histidine  (cytosol)
   Genes: arf:AR1Y2_0555 or stea:C0679_02715

3. Protein-N(pai)-phosphohistidine:sugar N(pai)-phosphotransferase, EC 2.7.1.69
   beta-Lactose + Protein N-pros-phosphohistidine <-> Lactose-6-phosphate + Protein histidine  (cytosol)
   Genes: lfm:LF20184_07460 or sll:SLITO_v1c06890 or cia:BEN51_10670 or erm:EYR00_14535 or sri:SELR_04240 or ssch:LH95_06740 or stb:SGPB_0908 or san:gbs1330 or str:Sterm_3457 or str:Sterm_3458 or sscu:CEP64_06360 or csb:CLSA_c41100 or cbv:U729_2187 or lalw:BTM29_10595 or roc:HF520_11835

4. ATP:D-tagatose-6-phosphate 1-phosphotransferase, EC 2.7.1.11, 2.7.1.144, 2.7.1.56
   D-Tagatose 6-phosphate + ATP <-> ADP + H+ + D-Tagatose 1,6-biphosphate  (cytosol)
   Genes: cdc:CD196_3227 or cdf:CD630_31100 or cdf:CD630_33950 or pdc:CDIF630_03359

5. D-Tagatose 1,6-Bisphosphate D-Glyceraldehyde-3-Phosphate-Lyase (Glycerone-Phosphate-Forming), EC 4.1.2.40
   D-Tagatose 1,6-biphosphate <-> Glycerone-phosphate + Glyceraldehyde3-phosphate  (cytosol)
   Genes: cdc:CD196_3224 or lgo:JCM16774_0618 or cdc:CD196_2866

6. CTP:D-Tagatose 6-phosphate 1-phosphotransferase, EC 2.7.1.11
   CTP + D-Tagatose 6-phosphate <-> H+ + CDP + D-Tagatose 1,6-biphosphate  (cytosol)
   Genes: cdf:CD630_33950 or pdc:CDIF630_03359

7. ITP:D-Tagatose 6-phosphate 1-phosphotransferase, EC 2.7.1.11
   ITP + D-Tagatose 6-phosphate <-> H+ + IDP + D-Tagatose 1,6-biphosphate  (cytosol)
   Genes: cdf:CD630_33950 or pdc:CDIF630_03359

8. UTP:D-Tagatose 6-phosphate 1-phosphotransferase, EC 2.7.1.11
   UTP + D-Tagatose 6-phosphate <-> UDP + H+ + D-Tagatose 1,6-biphosphate  (cytosol)
   Genes: cdf:CD630_33950 or pdc:CDIF630_03359

9. Sucrose Alpha-Glucohydrolase, EC 3.2.1.10, 3.2.1.20, 3.2.1.26
   Sucrose + H2O <-> D-Fructose + ALPHA-D-GLUCOSE  (cytosol)
   Genes: bif:N288_07385 or cdc:CD196_0424 or bcoh:BC6307_05690

10. Stachyose Fructohydrolase, EC 3.2.1.26
   Stachyose + H2O <-> Manninotriose + D-Fructose  (cytosol)
   Genes: bcoh:BC6307_05690

11. Raffinose Fructohydrolase, EC 3.2.1.26
   Melitose + H2O <-> Melibiose + D-Fructose  (cytosol)
   Genes: bcoh:BC6307_05690

12. UDPglucose:alpha-D-galactose-1-phosphate uridylyltransferase, EC 2.7.7.12
   D-Galactose 1-phosphate + UDP-glucose <-> UDP-galactose + Glucose-1-phosphate  (cytosol)
   Genes: cdc:CD196_1203

13. 4-epimerase, EC 5.1.3.2
   UDP-glucose <-> UDP-galactose  (cytosol)
   Genes: cdc:CD196_2555

Genes: cdf:CD630_22820, cdf:CD630_00410, cdc:CD196_0964, cdf:CD630_23260, cdc:CD196_2170, cdc:CD196_2136, cdc:CD196_2135, cdc:CD196_2168, cdc:CD196_0043, cdf:CD630_00430, toc:Toce_1446, arf:AR1Y2_0555, stea:C0679_02715, lfm:LF20184_07460, sll:SLITO_v1c06890, cia:BEN51_10670, erm:EYR00_14535, sri:SELR_04240, ssch:LH95_06740, stb:SGPB_0908, san:gbs1330, str:Sterm_3457, str:Sterm_3458, sscu:CEP64_06360, csb:CLSA_c41100, cbv:U729_2187, lalw:BTM29_10595, roc:HF520_11835, cdc:CD196_3224, lgo:JCM16774_0618, cdc:CD196_2866, cdc:CD196_3227, cdf:CD630_31100, cdf:CD630_33950, pdc:CDIF630_03359, bif:N288_07385, cdc:CD196_0424, bcoh:BC6307_05690, cdc:CD196_1203, cdc:CD196_2555

Subsystem: Galactose metabolism